A KEGG organism pathway
Organism: Leptospira interrogans serovar Lai 56601 (Prokaryotes > Bacteria > Spirochaetota > Leptospira)
The steps and any description are KEGG's general ones. This genome's genes are matched to them by orthology.

## Reactions
* D-Glucose 1-phosphate => dTDP-glucose. dTTP + D-Glucose 1-phosphate <=> Diphosphate + dTDP-glucose (R02328, EC 2.7.7.24). Catalysed by glucose-1-phosphate thymidylyltransferase: rfbA (LA_1662), LA_3802.
* dTDP-glucose => dTDP-4-oxo-6-deoxy-D-glucose. dTDP-glucose <=> dTDP-4-oxo-6-deoxy-D-glucose + H2O (R06513, EC 4.2.1.46). Catalysed by dTDP-glucose 4,6-dehydratase: rfbB (LA_1661).

## Compounds on the reference map, across all species
D-Glucose 1-phosphate; dTDP-glucose; dTDP-4-amino-4,6-dideoxy-D-glucose; Acarbose; dTDP-4-oxo-6-deoxy-D-glucose; Validamycin A; 2-epi-5-epi-Valiolone; 2-epi-5-epi-Valiolone 7-phosphate; 5-epi-Valiolone 7-phosphate; 5-epi-Valiolone; 2-Keto-5-epi-valiolone; Valienone; Valienone 7-phosphate; Salbostatin; Cetoniacytone A; Validoxylamine A; alpha-D-Sedoheptulopyranose 7-phosphate; Acarbose 7IV-phosphate; 5-epi-Valiolol 7-phosphate; 1-epi-Valienol 7-phosphate; 1,7-Diphospho-1-epi-valienol; NDP-1-epi-valienol 7-phosphate; dTDP-acarviose-7-phosphate; 1-epi-Valienol 1-phosphate; NDP-1-epi-valienol; Salbostatin 6'-phosphate; Validamine 7-phosphate; Validone 7-phosphate; Validoxylamine A 7'-phosphate; 2-Amino-5-epi-valiolone; 2-Aminovalienone; Cetoniacytone B; Validamycin B; Valienol 1-phosphate; GDP-valienol; Valienol 7-phosphate

The pathway described above: Acarbose and validamycin biosynthesis - Leptospira interrogans serovar Lai 56601
KEGG pathway lil00525
Class: Metabolism > Biosynthesis of other secondary metabolites

## Related pathways
* Pentose phosphate pathway; Amino sugar and nucleotide sugar metabolism
